AGORA2 Helicobacter pylori 8A3: Terpenoid backbone biosynthesis
Organism: Helicobacter pylori 8A3
14 reactions and 8 genes.
Reactions are grouped by the subsystem they have in other AGORA2 strains.

1. 1-deoxy-D-xylulose 5-phosphate synthase, EC 4.1.3.37
   Glyceraldehyde 3-phosphate + H+ + Pyruvate => CO2 + 1-deoxy-D-xylulose 5-phosphate  (cytoplasm)

2. 1-deoxy-D-xylulose reductoisomerase, reversible, EC 1.1.1.267
   1-deoxy-D-xylulose 5-phosphate + H+ + NADPH <=> 2-C-methyl-D-erythritol 4-phosphate + NADP+  (cytoplasm)
   Genes: HP8A3_RS06575 or WP_000260784.1

3. 2-C-methyl-D-erythritol 4-phosphate cytidylyltransferase, EC 2.7.7.60
   2-C-methyl-D-erythritol 4-phosphate + CTP + H+ => 4-(cytidine 5-diphospho)-2-C-methyl-D-erythritol + Diphosphate  (cytoplasm)
   Genes: HP8A3_RS07665

4. 4-(cytidine 5-diphospho)-2-C-methyl-D-erythritol kinase, EC 2.7.1.148
   4-(cytidine 5-diphospho)-2-C-methyl-D-erythritol + ATP => 2-phospho-4-(cytidine 5-diphospho)-2-C-methyl-D-erythritol + ADP + H+  (cytoplasm)
   Genes: HP8A3_RS05365

5. 2-C-methyl-D-erythritol 2,4-cyclodiphosphate synthase, EC 4.6.1.12
   2-phospho-4-(cytidine 5-diphospho)-2-C-methyl-D-erythritol => 2-C-methyl-D-erythritol 2,4-cyclodiphosphate + CMP  (cytoplasm)
   Genes: HP8A3_RS07665

6. 2C-methyl-D-erythritol 2,4 cyclodiphosphate dehydratase, EC 1.17.7.1
   2-C-methyl-D-erythritol 2,4-cyclodiphosphate + NADH => 1-hydroxy-2-methyl-2-(E)-butenyl 4-diphosphate + H2O + NAD+  (cytoplasm)
   Genes: HP8A3_RS08065

7. 1-hydroxy-2-methyl-2-(E)-butenyl 4-diphosphate reductase (dmpp), EC 1.17.1.2
   1-hydroxy-2-methyl-2-(E)-butenyl 4-diphosphate + H+ + NADH => Dimethylallyl diphosphate + H2O + NAD+  (cytoplasm)
   Genes: HP8A3_RS04085 or WP_000403557.1

8. 4-hydroxy-3-methylbut-2-enyl diphosphate reductase (NADP), reversible, EC 1.17.1.2
   1-hydroxy-2-methyl-2-(E)-butenyl 4-diphosphate + H+ + NADPH <=> Dimethylallyl diphosphate + H2O + NADP+  (cytoplasm)
   Genes: WP_000403557.1 or HP8A3_RS04085

9. dimethylallyl-diphosphate:leachianone-G 2-dimethylallyltransferase
   Dimethylallyl diphosphate + Leachianone G <=> Diphosphate + Sophoraflavanone G  (cytoplasm)
   Genes: HP8A3_RS03215

10. 1-hydroxy-2-methyl-2-(E)-butenyl 4-diphosphate reductase (ipdp), EC 1.17.1.2
   1-hydroxy-2-methyl-2-(E)-butenyl 4-diphosphate + H+ + NADH => H2O + Isopentenyl diphosphate + NAD+  (cytoplasm)
   Genes: HP8A3_RS04085 or WP_000403557.1

11. all-trans-Heptaprenyltransferase, EC 2.5.1.90
   all-trans-Heptaprenyl diphosphate + Isopentenyl diphosphate => all-trans-Octaprenyl diphosphate + Diphosphate  (cytoplasm)

12. trans-hexaprenyltranstransferase, EC 2.5.1.30
   all-trans-Hexaprenyl diphosphate + Isopentenyl diphosphate => all-trans-Heptaprenyl diphosphate + Diphosphate  (cytoplasm)

13. Hexaprenyl-pyrophosphate-synthase, EC 2.5.1.83
   Farnesyl diphosphate + 3 Isopentenyl diphosphate => all-trans-Hexaprenyl diphosphate + 3 Diphosphate  (cytoplasm)

14. isopentenyl-diphosphateNAD(P)+ oxidoreductase, EC 1.17.1.2
   1-hydroxy-2-methyl-2-(E)-butenyl 4-diphosphate + H+ + NADPH => H2O + Isopentenyl diphosphate + NADP+  (cytoplasm)
   Genes: HP8A3_RS04085 or WP_000403557.1